Path2Models BMID000000141825: Alanine, aspartate and glutamate metabolism
Organism: Sphingobacterium sp. (strain 21)
30 reactions and 51 genes.
The model assigns no subsystems; reactions are grouped by the KEGG pathway of their KEGG reaction, so a group may be only a fragment of its pathway. Arrows are two-way because the pipeline did not curate directions.

reaction | equation | compartment | EC | gene rule | PMID
MNXR55597_i: 5-phosphoribosylamine:diphosphate phospho-alpha-D-ribosyltransferase (glutamate-amidating) | H2O + L-glutamine zwitterion + 5-phosphoribosyl diphosphate ⇌ diphosphate(3-) + 5-phosphonato-D-ribosylaminium(1-) + L-glutamate | intracellular | 2.4.2.14 | Sph21_2214 or MetaCyc_GH04_2236_MONOMER | -
MNXR33037_i: hydrogen-carbonate:L-glutamine amido-ligase (ADP-forming, carbamate-phosphorylating) | H2O + 2 ATP + L-glutamine zwitterion + bicarbonate ⇌ 2 H(+) + carbamoyl phosphate(2-) + 2 ADP + L-glutamate + phosphate | intracellular | 6.3.5.5 | Sph21_0334 or Sph21_1122 or MetaCyc_GH04_338_MONOMER | -
MNXR856_i: carbamoyl-phosphate:L-aspartate carbamoyltransferase | H(+) + N-carbamoyl-L-aspartate(2-) + phosphate ⇌ carbamoyl phosphate(2-) + L-aspartate(1-) | intracellular | 2.1.3.2 | Sph21_2230 or MetaCyc_GH04_2252_MONOMER | -
MNXR54990_i: IMP:L-aspartate ligase (GDP-forming) | H(+) + IMP(2-) + L-aspartate(1-) + GTP ⇌ 2 H(+) + GDP(2-) + N(6)-(1,2-dicarboxylatoethyl)-AMP(4-) + phosphate | intracellular | 6.3.4.4 | Sph21_2993 or Sph21_4725 or MetaCyc_GH04_3034_MONOMER or MetaCyc_GH04_4784_MONOMER | -
MNXR514_i: N6-(1,2-dicarboxyethyl)AMP AMP-lyase (fumarate-forming) | AMP + fumarate(2-) ⇌ N(6)-(1,2-dicarboxylatoethyl)-AMP(4-) | intracellular | 4.3.2.2 | Sph21_3621 or MetaCyc_GH04_3672_MONOMER | -
MNXR33036_i: L-aspartate:L-glutamine amido-ligase (AMP-forming) | H2O + ATP + L-glutamine zwitterion + L-aspartate(1-) ⇌ H(+) + diphosphate(3-) + AMP + L-asparagine zwitterion + L-glutamate | intracellular | 6.3.5.4 | Sph21_3307 or Sph21_1245 or Sph21_3183 or Sph21_3184 or MetaCyc_GH04_3353_MONOMER | -
MNXR842_i: L-Asparagine amidohydrolase | NH4(+) + L-aspartate(1-) ⇌ L-asparagine zwitterion + H2O | intracellular | 3.5.1.1, 3.5.1.38, 3.5.5.4 | Sph21_1245 or Sph21_3307 | -
MNXR844_i: L-aspartate:ammonia ligase (AMP-forming) | H(+) + diphosphate(3-) + AMP + L-asparagine zwitterion ⇌ NH4(+) + ATP + L-aspartate(1-) | intracellular | 6.3.1.1, 6.3.5.4 | Sph21_1245 or Sph21_3307 or MetaCyc_GH04_3353_MONOMER | -
MNXR863_i: L-Aspartic acid:oxygen oxidoreductase (deaminating) | H2O + dioxygen + L-aspartate(1-) ⇌ NH4(+) + hydrogen peroxide + oxaloacetate | intracellular | 1.4.3.15, 1.4.3.16, 1.4.3.2 | Sph21_1297 | -
MNXR621_i: L-Alanine:NAD+ oxidoreductase (deaminating) | H2O + L-alanine zwitterion + NAD(+) ⇌ H(+) + NADH(2-) + NH4(+) + pyruvate | intracellular | 1.4.1.1 | Sph21_1536 or MetaCyc_GH04_1556_MONOMER | -
MNXR4909_i: Succinate-semialdehyde:NAD+ oxidoreductase | 2 H(+) + NADH(2-) + succinate(2-) ⇌ 4-oxobutanoate + H2O + NAD(+) | intracellular | 1.2.1.16, 1.2.1.24 | Sph21_5246 or MetaCyc_GH04_5307_MONOMER | -
MNXR31608_i: L-glutamate:NAD+ oxidoreductase (transaminating) | H(+) + NADH(2-) + 2-oxoglutarate + L-glutamine zwitterion ⇌ NAD(+) + 2 L-glutamate | intracellular | 1.4.1.14 | Sph21_3183 or Sph21_3184 or Sph21_2983 or Sph21_3216 or Sph21_3428 or Sph21_3987 or Sph21_3307 or MetaCyc_GH04_3228_MONOMER | -
MNXR32641_i: L-Aspartate:2-oxoglutarate aminotransferase | oxaloacetate + L-glutamate ⇌ 2-oxoglutarate + L-aspartate(1-) | intracellular | 2.6.1.1 | Sph21_3216 or Sph21_3987 or MetaCyc_GH04_3262_MONOMER or MetaCyc_GH04_4041_MONOMER | -
MNXR31609_i: L-Glutamate:NADP+ oxidoreductase (transaminating) | H(+) + 2-oxoglutarate + L-glutamine zwitterion + NADPH ⇌ NADP(+) + 2 L-glutamate | intracellular | 1.4.1.13 | Sph21_3183 or Sph21_3184 or Sph21_2983 or Sph21_3216 or Sph21_3428 or Sph21_3987 or Sph21_3307 or MetaCyc_GH04_3201_MONOMER | -
MNXR32818_i: L-glutamate:NAD+ oxidoreductase (deaminating) | H2O + NAD(+) + L-glutamate ⇌ H(+) + NADH(2-) + NH4(+) + 2-oxoglutarate | intracellular | 1.4.1.2, 1.4.1.3, 1.4.1.4 | Sph21_2983 or Sph21_3428 or Sph21_3183 or Sph21_3184 or Sph21_3216 or Sph21_3987 | -
MNXR33333_i: L-Glutamate:NADP+ oxidoreductase (deaminating) | H2O + NADP(+) + L-glutamate ⇌ H(+) + NH4(+) + 2-oxoglutarate + NADPH | intracellular | 1.4.1.13, 1.4.1.2, 1.4.1.3, 1.4.1.4 | Sph21_2983 or Sph21_3428 or Sph21_3183 or Sph21_3184 or Sph21_3216 or Sph21_3987 or MetaCyc_GH04_3201_MONOMER or MetaCyc_GH04_3475_MONOMER or MetaCyc_GH04_3024_MONOMER | -
MNXR32635_i: L-Alanine:2-oxoglutarate aminotransferase | pyruvate + L-glutamate ⇌ 2-oxoglutarate + L-alanine zwitterion | intracellular | 2.6.1.2 | Sph21_1536 or Sph21_3216 or Sph21_3987 | -
MNXR30569_i: 4-aminobutanoate:2-oxoglutarate aminotransferase | 4-oxobutanoate + L-glutamate ⇌ 4-aminobutanoate + 2-oxoglutarate | intracellular | 2.6.1.19 | MetaCyc_GH04_1052_MONOMER | -
MNXR574_i: L-Alanine:glyoxylate aminotransferase | pyruvate + glycine ⇌ L-alanine zwitterion + glyoxylate | intracellular | 2.6.1.44 | Sph21_1536 | -
MNXR14595_i: L-alanine:oxaloacetate aminotransferase | pyruvate + L-aspartate(1-) ⇌ L-alanine zwitterion + oxaloacetate | intracellular | 2.6.1.12 | Sph21_1536 | -
MNXR32767_i: L-Glutamate:ammonia ligase (ADP-forming) | H(+) + L-glutamine zwitterion + ADP + phosphate ⇌ NH4(+) + ATP + L-glutamate | intracellular | 6.3.1.2 | Sph21_0666 or Sph21_3985 or MetaCyc_GH04_680_MONOMER or MetaCyc_GH04_4039_MONOMER | -
MNXR32068_i: (S)-1-pyrroline-5-carboxylate:NAD+ oxidoreductase | 2 H2O + (S)-1-pyrroline-5-carboxylate + NAD(+) ⇌ H(+) + NADH(2-) + L-glutamate | intracellular | 1.5.1.-, 1.5.1.12 | Sph21_0351 | -
MNXR32829_i: (S)-1-pyrroline-5-carboxylate:NADP+ oxidoreductase | 2 H2O + (S)-1-pyrroline-5-carboxylate + NADP(+) ⇌ H(+) + NADPH + L-glutamate | intracellular | 1.5.1.12 | Sph21_0351 or MetaCyc_GH04_355_MONOMER | -
MNXR37162_i: L-glutamine:D-fructose-6-phosphate isomerase (deaminating) | L-glutamine zwitterion + beta-D-fructofuranose 6-phosphate(2-) ⇌ 2-ammonio-2-deoxy-D-glucopyranose 6-phosphate(1-) + L-glutamate | intracellular | 2.6.1.16 | Sph21_2063 or Sph21_0371 or Sph21_1509 or MetaCyc_GH04_2084_MONOMER | -
MNXR32746_i: L-Glutamine amidohydrolase | H2O + L-glutamine zwitterion ⇌ NH4(+) + L-glutamate | intracellular | 1.4.1.13, 1.4.7.1, 3.5.1.2, 3.5.1.38, 4.3.3.6, 6.3.5.4, 6.3.5.5 | Sph21_0666 or Sph21_3985 or MetaCyc_GH04_338_MONOMER or MetaCyc_GH04_3201_MONOMER or MetaCyc_GH04_3227_MONOMER or MetaCyc_GH04_3353_MONOMER | -
MNXR6370_i: Carbon-dioxide:ammonia ligase (ADP-forming,carbamate-phosphorylating) | 3 H(+) + carbamoyl phosphate(2-) + 2 ADP + phosphate ⇌ CO(2) + NH4(+) + H2O + 2 ATP | intracellular | 6.3.4.16 | MetaCyc_GH04_1137_MONOMER | -
MNXR4910_i: Succinate-semialdehyde:NADP+ oxidoreductase | 2 H(+) + succinate(2-) + NADPH ⇌ 4-oxobutanoate + H2O + NADP(+) | intracellular | 1.2.1.16, 1.2.1.79 | Sph21_5246 | -
MNXR783_i: L-Citrulline:L-aspartate ligase (AMP-forming) | H(+) + diphosphate(3-) + AMP + (N(omega)-L-arginino)succinate(1-) ⇌ L-citrulline zwitterion + ATP + L-aspartate(1-) | intracellular | 6.3.4.5 | Sph21_1034 or MetaCyc_GH04_1049_MONOMER | -
MNXR3690_i: N-Acetyl-L-aspartate amidohydrolase | H2O + N-acetyl-L-aspartate(2-) ⇌ acetate + L-aspartate(1-) | intracellular | 3.5.1.15 | MetaCyc_GH04_4783_MONOMER | -
MNXR782_i: 2-(Nomega-L-arginino)succinate arginine-lyase (fumarate-forming) | L-argininium(1+) + fumarate(2-) ⇌ (N(omega)-L-arginino)succinate(1-) | intracellular | 4.3.2.1 | Sph21_1042 or MetaCyc_GH04_1057_MONOMER | -

Genes: Sph21_2214, MetaCyc_GH04_2236_MONOMER, Sph21_3621, MetaCyc_GH04_3672_MONOMER, Sph21_2993, Sph21_4725, MetaCyc_GH04_3034_MONOMER, MetaCyc_GH04_4784_MONOMER, Sph21_0334, Sph21_1122, MetaCyc_GH04_338_MONOMER, Sph21_2230, MetaCyc_GH04_2252_MONOMER, Sph21_3307, Sph21_1245, Sph21_3183, Sph21_3184, MetaCyc_GH04_3353_MONOMER, Sph21_1297, Sph21_3216, Sph21_3987, MetaCyc_GH04_3262_MONOMER, MetaCyc_GH04_4041_MONOMER, Sph21_1034, MetaCyc_GH04_1049_MONOMER, Sph21_1042, MetaCyc_GH04_1057_MONOMER, Sph21_1536, MetaCyc_GH04_1556_MONOMER, Sph21_5246, MetaCyc_GH04_5307_MONOMER, Sph21_2983, Sph21_3428, MetaCyc_GH04_3201_MONOMER, MetaCyc_GH04_3228_MONOMER, MetaCyc_GH04_3475_MONOMER, MetaCyc_GH04_3024_MONOMER, Sph21_0666, Sph21_3985, MetaCyc_GH04_680_MONOMER, MetaCyc_GH04_4039_MONOMER, Sph21_0351, MetaCyc_GH04_355_MONOMER, Sph21_2063, Sph21_0371, Sph21_1509, MetaCyc_GH04_2084_MONOMER, MetaCyc_GH04_3227_MONOMER, MetaCyc_GH04_4783_MONOMER, MetaCyc_GH04_1137_MONOMER, MetaCyc_GH04_1052_MONOMER